Pathway: Mismatch repair - Staphylococcus aureus subsp. aureus CN1 (CA-MRSA)
KEGG pathway saun03430
Organism: Staphylococcus aureus subsp. aureus CN1 (CA-MRSA) (Prokaryotes > Bacteria > Bacilli > Staphylococcus)
Projected from a reference pathway through KEGG orthologs, so not all of it need apply to this organism.
Class: Genetic Information Processing > Replication and repair

DNA mismatch repair (MMR) is a highly conserved biological pathway that plays a key role in maintaining genomic stability. MMR corrects DNA mismatches generated during DNA replication, thereby preventing mutations from becoming permanent in dividing cells. MMR also suppresses homologous recombination and was recently shown to play a role in DNA damage signaling. Defects in MMR are associated with genome-wide instability, predisposition to certain types of cancer including HNPCC, resistance to certain chemotherapeutic agents, and abnormalities in meiosis and sterility in mammalian systems. The Escherichia coli MMR pathway has been extensively studied and is well characterized. In E. coli, the mismatch-activated MutS-MutL-ATP complex licenses MutH to incise the nearest unmethylated GATC sequence. UvrD and an exonuclease generate a gap. This gap is filled by pol III and DNA ligase. The GATC sites are then methylated by Dam. Several human MMR proteins have been identified based on their homology to E. coli MMR proteins. These include human homologs of MutS and MutL. Although E. coli MutS and MutL proteins are homodimers, human MutS and MutL homologs are heterodimers. The role of hemimethylated dGATC sites as a signal for strand discrimination is not conserved from E. coli to human. Human MMR is presumed to be nick-directed in vivo, and is thought to discriminate daughter and template strands using a strand-specific nick.

## Genes
SAKOR_01223: DNA mismatch repair protein mutS [K03555]
SAKOR_01065: DNA mismatch repair protein mutS [K07456]
SAKOR_01224: DNA mismatch repair protein mutL [K03572]
SAKOR_01866: DNA helicase II [K03657; EC 5.6.2.4]
SAKOR_01470: Exodeoxyribonuclease VII large subunit [K03601; EC 3.1.11.6]
SAKOR_01469: Exodeoxyribonuclease VII small subunit [K03602; EC 3.1.11.6]
SAKOR_01583: Single-stranded-DNA-specific exonuclease recJ [K07462; EC 3.1.-.-]
SAKOR_00364: Single-strand DNA binding protein [K03111]
SAKOR_01963: Single-strand DNA binding protein [K03111]
SAKOR_02064: Single-strand DNA binding protein [K03111]
SAKOR_01643: DNA polymerase III alpha subunit [K02337; EC 2.7.7.7]
SAKOR_01192: DNA polymerase III alpha subunit [K03763; EC 2.7.7.7]
SAKOR_00002: DNA polymerase III, beta chain [K02338; EC 2.7.7.7]
SAKOR_00461: DNA polymerase III subunit gamma/tau [K02343; EC 2.7.7.7]
SAKOR_01534: DNA polymerase III, delta subunit [K02340; EC 2.7.7.7]
SAKOR_00467: DNA polymerase III, delta' subunit [K02341; EC 2.7.7.7]
SAKOR_01853: DNA polymerase III alpha subunit [K02342; EC 2.7.7.7]
SAKOR_01864: NAD-dependent DNA ligase [K01972; EC 6.5.1.2]
